# Biosynthesis of various plant secondary metabolites - Burkholderia vietnamiensis LMG 10929
KEGG pathway bve00999
Organism: Burkholderia vietnamiensis LMG 10929 (Prokaryotes > Bacteria > Betaproteobacteria > Burkholderia)
Derived from the reference map by orthology, which does not show that the pathway is active here.
Class: Metabolism > Biosynthesis of other secondary metabolites

## Reactions
L-Methionine => S-Adenosyl-L-methionine. Orthophosphate + Diphosphate + S-Adenosyl-L-methionine <=> ATP + L-Methionine + H2O (R00177, EC 2.5.1.6). Catalysed by S-adenosylmethionine synthetase: metK (AK36_835).
cis-beta-D-Glucosyl-2-hydroxycinnamate => cis-2-Hydroxycinnamate. cis-beta-D-Glucosyl-2-hydroxycinnamate + H2O <=> cis-2-Hydroxycinnamate + D-Glucose (R04998, EC 3.2.1.21). Catalysed by beta-glucosidase: AK36_4153.
3-Dehydroshikimate => 3,5-Dehydroshikimate. 3-Dehydroshikimate + NADP+ <=> 3,5-Dehydroshikimate + NADPH + H+ (R12885, EC 1.1.1.25). Catalysed by shikimate dehydrogenase: aroE (AK36_218), aroE (AK36_4165).
